AGORA2 Enterococcus faecium EnGen0314: Vitamin B6 metabolism
Organism: Enterococcus faecium EnGen0314
4 reactions and 5 genes.

reaction | equation | compartment | EC | gene rule | PMID
E4PD: Erythrose 4-phosphate dehydrogenase | D-Erythrose 4-phosphate + H2O + NAD+ <=> 4-Phospho-D-erythronate + 2 H+ + NADH | cytosol | 1.2.1.72 | 1158646.3.1011.peg or 1158646.3.1671.peg | -
PERD: Erythronate 4-phosphate (4per) dehydrogenase | 4-Phospho-D-erythronate + NAD+ <=> H+ + NADH + 2-Oxo-3-hydroxy-4-phosphobutanoate | cytosol | 1.1.1.290 | 1158646.3.2011_4.peg or 1158646.3.2589_4.peg | -
PLPS: Pyridoxine biosynthesis glutamine amidotransferase | Glyceraldehyde 3-phosphate + L-glutamine + D-ribulose 5-phosphate(2-) => L-glutamate + 3 H2O + H+ + phosphate + Pyridoxal 5-phosphate | cytosol | 2.4.2.- | - | -
PYDXK: Pyridoxal Kinase | ATP + Pyridoxal => ADP + H+ + Pyridoxal 5-phosphate | cytosol | 2.7.1.35 | 1158646.3.1566_12.peg | -